NAD salvage pathway I (PNC VI cycle) in an organism or community that the file does not name
Subsystem of HS (PaulineGHG/aucomana), a genome-scale metabolic model of an organism or community that the file does not name. It holds 6 reactions and 5 genes.

1. NADH pyrophosphatase (NADPYROPHOSPHAT-RXN)
   NAD+ + H2O => AMP + β-nicotinamide D-ribonucleotide + 2 H+  (cytosol)
   Genes: EcHS_A4230

2. pyrazinamidase/nicotinamidase (NICOTINAMID-RXN)
   nicotinamide + H2O => ammonium + nicotinate  (cytosol)
   Genes: EcHS_A1852

3. nicotinate phosphoribosyltransferase (NICOTINATEPRIBOSYLTRANS-RXN)
   nicotinate + ATP + 5-phospho-α-D-ribose 1-diphosphate + H2O => β-nicotinate D-ribonucleotide + diphosphate + ADP + phosphate  (cytosol)
   Genes: EcHS_A1039

4. nicotinate (nicotinamide) nucleotide adenylyltransferase (NICONUCADENYLYLTRAN-RXN)
   β-nicotinate D-ribonucleotide + ATP + H+ => diphosphate + nicotinate adenine dinucleotide  (cytosol)
   Genes: EcHS_A0691

5. Deamido-NAD+:L-glutamine amido-ligase (AMP-forming) (NAD-SYNTH-GLN-RXN)
   ATP + L-glutamine + nicotinate adenine dinucleotide + H2O => H+ + L-glutamate + AMP + diphosphate + NAD+  (cytosol)
   Genes: EcHS_A1822

6. NAD+ synthetase (NAD-SYNTH-NH3-RXN)
   nicotinate adenine dinucleotide + ammonium + ATP => H+ + AMP + diphosphate + NAD+  (cytosol)
   Genes: EcHS_A1822